One subsystem of GCA_010120595.1 (dienerlab/2026_strain_course), a genome-scale metabolic model of an organism or community that the file does not name: 3 reactions and 2 genes.

reaction | equation | compartment | EC | gene rule | PMID
Formate:tetrahydrofolate ligase (ADP-forming) | ATP + Formate + Tetrahydrofolate => Phosphate + ADP + 10-Formyltetrahydrofolate | cytosol | 6.3.4.3 | CP038020_1_1362 | -
5,10-Methenyltetrahydrofolate 5-hydrolase(decyclizing) | H2O + 5-10-Methenyltetrahydrofolate <=> H+ + 10-Formyltetrahydrofolate | cytosol | 3.5.4.9 | CP038020_1_1134 | -
5,10-methylenetetrahydrofolate:NADP+ oxidoreductase | NADP + 5-10-Methylenetetrahydrofolate <=> NADPH + 5-10-Methenyltetrahydrofolate | cytosol | 1.5.1.5 | CP038020_1_1134 | -

Genes: CP038020_1_1362, CP038020_1_1134

Subsystem: reductive acetyl coenzyme A pathway I (homoacetogenic bacteria)